Bacteroides sp. D1 (cgj-tang/MAMBO_MCMC_run): Peptidoglycan Metabolism
Organism: Bacteroides sp. D1
4 reactions and 3 genes.
The model file names no subsystems; reactions are grouped by the subsystem or pathway that their identifiers have in BiGG, VMH, KEGG or MetaCyc, so a group may be only a fragment of its pathway.

- ATP + Ammonium + Undecaprenyl-diphospho-N-acetylmuramoyl-(N-acetylglucosamine)-L-alanyl-D-glutamyl-L-lysyl-D-alanyl-D-alanine -> ADP + proton + hydrogenphosphate + Undecaprenyl-diphospho-N-acetylmuramoyl-(N-acetylglucosamine)-L-alanyl-D-glutaminyl-L-lysyl-D-alanyl-D-alanine in the cytosol. glutamine synthetase (uaaAgld) (EC 6.3.1.2), encoded by 0000000.0.peg.4168.
- UDP-N-acetylmuramoyl-L-alanyl-gamma-D-glutamyl-L-lysyl-D-alanyl-D-alanine + Undecaprenyl phosphate -> Undecaprenyl-diphospho-N-acetylmuramoyl-L-alanyl-gamma-D-glutamyl-L-lysyl-D-alanyl-D-alanine + UMP in the cytosol. phospho-N-acetylmuramoyl-pentapeptide-transferase (gamma-glutamate) (EC 2.7.8.13), encoded by 0000000.0.peg.845.
- Undecaprenyl-diphospho-N-acetylmuramoyl-L-alanyl-gamma-D-glutamyl-L-lysyl-D-alanyl-D-alanine + UDP-N-acetyl-alpha-D-glucosamine(2-) -> proton + Undecaprenyl-diphospho-N-acetylmuramoyl-(N-acetylglucosamine)-L-alanyl-gamma-D-glutamyl-L-lysyl-D-alanyl-D-alanine + UDP in the cytosol. UDP-N-acetylglucosamine-N-acetylmuramyl-(pentapeptide)pyrophosphoryl-undecaprenol N-acetylglucosamine transferase (EC 2.4.1.227), encoded by 0000000.0.peg.848.
- ATP + Ammonium + Undecaprenyl-diphospho-N-acetylmuramoyl-(N-acetylglucosamine)-L-alanyl-gamma-D-glutamyl-L-lysyl-D-alanyl-D-alanine -> ADP + proton + hydrogenphosphate + Undecaprenyl-diphospho-N-acetylmuramoyl-(N-acetylglucosamine)-L-alanyl-D-isoglutaminyl-L-lysyl-D-alanyl-D-alanine in the cytosol. glutamine synthetase (uaaGgla) (EC 6.3.1.2), encoded by 0000000.0.peg.4168.

Genes: 0000000.0.peg.4168, 0000000.0.peg.845, 0000000.0.peg.848